Starch and sucrose metabolism in Streptococcus agalactiae MRI Z1 214
Subsystem of AGORA2 Streptococcus agalactiae MRI Z1 214, a genome-scale metabolic model of Streptococcus agalactiae MRI Z1 214, version 2.01. It holds 19 reactions and 11 genes.

reaction | equation | compartment | EC | gene rule | PMID
FFSD: beta-fructofuranosidase | H2O + Sucrose 6-phosphate => D-Fructose + D-Glucose 6-phosphate | cytosol | 3.2.1.26 | - | -
GLCS1: glycogen synthase (ADPGlc) | ADP alpha-D-glucoside(2-) => ADP + Glycogen + H+ | cytosol | 2.4.1.21 | SAG0162_RS18465 | -
GLCP: glycogen phosphorylase | Glycogen + phosphate => D-Glucose 1-phosphate | cytosol | - | glgP [WP_000197731.1] or SAG0162_RS12970 | -
G16BPSi: 3 phospho D glyceroyl phosphate alpha D glucose 1 phosphate 6 phosphotransferase | 3-Phospho-D-glyceroyl phosphate + D-Glucose 1-phosphate => 3-Phospho-D-glycerate + Alpha-D-Glucose 1,6-bisphosphate | cytosol | - | SAG0162_RS20825 | -
G1PPTi: D Glucose 1 phosphate D glucose 1 phosphate 6 phosphotransferase irreversible | 2 D-Glucose 1-phosphate + H+ => Alpha-D-Glucose 1,6-bisphosphate + D-glucose | cytosol | - | WP_001062632.1 | -
S1FBFRCTSLT: Sucrose:sucrose 1F-beta-D-fructosyltransferase | 2 Sucrose <=> 1F-beta-D-Fructosylsucrose + D-glucose | cytosol | - | WP_000276180.1 or SAG0162_RS18590 | -
MLTP1: Maltodextrin phosphorylase (maltopentaose) | maltopentaose + phosphate <=> D-Glucose 1-phosphate + Maltotetraose | cytosol | 2.4.1.1 | glgP [WP_000197731.1] or SAG0162_RS12970 | -
MLTP2: Maltodextrin phosphorylase (maltohexaose) | Maltohexaose + phosphate <=> D-Glucose 1-phosphate + maltopentaose | cytosol | 2.4.1.1 | SAG0162_RS12970 or glgP [WP_000197731.1] | -
MLTP3: Maltodextrin phosphorylase (maltoheptaose) | maltoheptaose + phosphate <=> D-Glucose 1-phosphate + Maltohexaose | cytosol | 2.4.1.1 | glgP [WP_000197731.1] or SAG0162_RS12970 | -
AMALT4: Amylomaltase (maltohexaose) | Maltose + Maltohexaose => D-glucose + maltoheptaose | cytosol | 2.4.1.25 | SAG0162_RS12965 | -
AMALT3: Amylomaltase (maltopentaose) | Maltose + maltopentaose => D-glucose + Maltohexaose | cytosol | 2.4.1.25 | SAG0162_RS12965 | -
AMALT2: Amylomaltase (maltotetraose) | Maltose + Maltotetraose => D-glucose + maltopentaose | cytosol | 2.4.1.25 | SAG0162_RS12965 | -
MALT6PH: maltose-6-phosphate hydrolase | H2O + Maltose 6-phosphate => D-Glucose 6-phosphate + D-glucose | cytosol | 3.2.1.122 | - | -
MLTG1: Maltodextrin Glucosidase (Maltotriose) | H2O + maltotriose => D-glucose + Maltose | cytosol | 3.2.1.20 | - | -
AMALT1: Amylomaltase (maltotriose) | Maltose + maltotriose => D-glucose + Maltotetraose | cytosol | 2.4.1.25 | SAG0162_RS12965 | -
MALTATr: maltose O-acetyltransferase | Acetyl-CoA + Maltose <=> Acetyl-maltose + CoA | cytosol | 2.3.1.79 | SAG0162_RS20965 | -
PULLe: pullulane hydrolysis by alpha-1,6 pullulanase and alpha-amylase | 399 H2O + pullulan (n=1200 repeat units, alpha-1,4 and alph-1,6 bounds) => 400 maltotriose | extracellular space | 3.2.1.41 | - | -
TRE6PH: trehalose-6-phosphate hydrolase | H2O + alpha,alpha-Trehalose 6-phosphate => D-Glucose 6-phosphate + D-glucose | cytosol | 3.2.1.93 | - | -
TREH: Alpha, Alpha-Trehalase | H2O + Trehalose => 2 D-glucose | cytosol | 3.2.1.28 | SAG0162_RS22600 or WP_000966714.1 | -